Metabolic pathways - Nocardia arthritidis (part 8 of 10)
KEGG pathway nah01100
Organism: Nocardia arthritidis (Prokaryotes > Bacteria > Actinomycetota > Nocardia)
Projected from a reference pathway through KEGG orthologs, so not all of it need apply to this organism.
Only part of this genome's gene assignments is listed here.

[Further reactions]
  Dihydrofolate <=> Folate. Dihydrofolate + NAD+ <=> Folate + NADH + H+ (R02235, EC 1.5.1.3). Catalysed by dihydrofolate reductase: F5544_08665, F5544_40335.
  Folate <=> Tetrahydrofolate. Tetrahydrofolate + 2 NAD+ <=> Folate + 2 NADH + 2 H+ (R00937, EC 1.5.1.3). Catalysed by dihydrofolate reductase: F5544_08665, F5544_40335.
  Tetrahydrofolate <=> 10-Formyltetrahydrofolate. 10-Formyltetrahydrofolate + H2O <=> Formate + Tetrahydrofolate (R00944, EC 3.5.1.10). Catalysed by formyltetrahydrofolate deformylase: purU (F5544_41530).
  Folinic acid <=> 5,10-Methenyltetrahydrofolate. ATP + Folinic acid + H+ <=> ADP + Orthophosphate + 5,10-Methenyltetrahydrofolate (R02301, EC 6.3.3.2). Catalysed by 5-formyltetrahydrofolate cyclo-ligase: F5544_40015.
  Tetrahydrofolate <=> 10-Formyltetrahydrofolate. L-Methionyl-tRNA + 10-Formyltetrahydrofolate <=> Tetrahydrofolate + N-Formylmethionyl-tRNA (R03940, EC 2.1.2.9). Catalysed by methionyl-tRNA formyltransferase: F5544_05020, F5544_27800.
  Tetrahydrofolate <=> 5,10-Methenyltetrahydrofolate. 5'-Phosphoribosylglycinamide + 5,10-Methenyltetrahydrofolate + H2O <=> 5'-Phosphoribosyl-N-formylglycinamide + Tetrahydrofolate (R04326, EC 2.1.2.2). Catalysed by phosphoribosylglycinamide formyltransferase 1: F5544_40170.
  Folate <=> Tetrahydrofolate. Tetrahydrofolate + 2 NADP+ <=> Folate + 2 NADPH + 2 H+ (R00940, EC 1.5.1.3). Catalysed by dihydrofolate reductase: F5544_08665, F5544_40335.
  Dihydrofolate <=> Folate. Dihydrofolate + NADP+ <=> Folate + NADPH + H+ (R02236, EC 1.5.1.3). Catalysed by dihydrofolate reductase: F5544_08665, F5544_40335.
  L-Methionine <=> Methanethiol. O-Acetyl-L-homoserine + Methanethiol <=> L-Methionine + Acetate (R00651, EC 2.5.1.49). Catalysed by O-acetylhomoserine (thiol)-lyase: F5544_06110.
  Thiosulfate <=> Sulfite. Thiosulfate + Cyanide ion <=> Sulfite + Thiocyanate (R01931, EC 2.8.1.1). Catalysed by thiosulfate/3-mercaptopyruvate sulfurtransferase: F5544_03260, F5544_06775, F5544_07085.
  Adenylyl sulfate <=> P1,P4-Bis(5'-adenosyl)tetraphosphate. Adenylyl sulfate + ATP <=> Sulfate + P1,P4-Bis(5'-adenosyl)tetraphosphate (R01618, EC 2.7.7.53). Catalysed by ATP adenylyltransferase: F5544_28535.
  AMP <=> Adenine. AMP + H2O <=> Adenine + D-Ribose 5-phosphate (R00182, EC 3.2.2.4). Catalysed by AMP nucleosidase: F5544_15755.
  AMP <=> Adenosine. ATP + Adenosine <=> ADP + AMP (R00185, EC 2.7.1.20). Catalysed by adenosine kinase: F5544_14935.
  Adenosine <=> Adenine. Adenosine + H2O <=> Adenine + D-Ribose (R01245, EC 3.2.2.1). Catalysed by purine nucleosidase: F5544_20940.
  Adenosine <=> Adenine. Adenosine + Orthophosphate <=> Adenine + alpha-D-Ribose 1-phosphate (R01561, EC 2.4.2.1). Catalysed by purine-nucleoside phosphorylase: F5544_06520; purine-nucleoside/S-methyl-5'-thioadenosine phosphorylase / adenosine deaminase: pgeF.
  AMP <=> Adenine. AMP + Diphosphate <=> Adenine + 5-Phospho-alpha-D-ribose 1-diphosphate (R00190, EC 2.4.2.7). Catalysed by adenine phosphoribosyltransferase: F5544_28335.
  P1,P4-Bis(5'-adenosyl)tetraphosphate <=> ADP. ADP + ATP <=> Orthophosphate + P1,P4-Bis(5'-adenosyl)tetraphosphate (R00126, EC 2.7.7.53). Catalysed by ATP adenylyltransferase: F5544_28535.
  ATP <=> AMP. ATP + H2O <=> AMP + Diphosphate (R00087, EC 3.6.1.9). Catalysed by nucleoside triphosphate diphosphatase: F5544_39435.
  ATP <=> 3',5'-Cyclic AMP. ATP <=> 3',5'-Cyclic AMP + Diphosphate (R00089, EC 4.6.1.1). Catalysed by adenylate cyclase: F5544_03855, F5544_12795, F5544_38455, F5544_44295; adenylate cyclase, class 2: F5544_25340.
  3',5'-Cyclic AMP <=> AMP. 3',5'-Cyclic AMP + H2O <=> AMP (R00191, EC 3.1.4.53). Catalysed by 3',5'-cyclic-AMP phosphodiesterase: F5544_03835, F5544_07210, F5544_07225, F5544_19370, F5544_39375.
  dATP <=> dADP. dATP + Pyruvate <=> dADP + Phosphoenolpyruvate (R01138, EC 2.7.1.40). Catalysed by pyruvate kinase: pyk.
  dADP <=> dAMP. ATP + dAMP <=> ADP + dADP (R01547, EC 2.7.4.3). Catalysed by adenylate kinase: F5544_05185, F5544_45380.
  dAMP <=> Deoxyadenosine. dAMP + H2O <=> Deoxyadenosine + Orthophosphate (R02088, EC 3.1.3.5). Catalysed by 5'-nucleotidase: F5544_20335; 5'-nucleotidase: F5544_42535.
  Deoxyadenosine <=> Deoxyinosine. Deoxyadenosine + H2O <=> Deoxyinosine + Ammonia (R02556, EC 3.5.4.4). Catalysed by adenosine deaminase: F5544_06470.
  Deoxyadenosine <=> Adenine. Deoxyadenosine + Orthophosphate <=> Adenine + 2-Deoxy-D-ribose 1-phosphate (R02557, EC 2.4.2.1). Catalysed by purine-nucleoside phosphorylase: F5544_06520.
  Dimethyl sulfone <=> Methanesulfonic acid. Dimethyl sulfone + 2 Reduced FMN + 2 Oxygen <=> Methanesulfonic acid + Formaldehyde + 2 FMN + 2 H2O (R10203, EC 1.14.14.35). Catalysed by dimethylsulfone monooxygenase: sfnG (F5544_43660).
  Methanesulfonic acid <=> Sulfite. Methanesulfonic acid + Reduced FMN + Oxygen <=> FMN + Sulfite + H2O + Formaldehyde (R10206, EC 1.14.14.34, 1.14.14.5). Catalysed by FMN reductase: F5544_08225, F5544_43650; alkanesulfonate monooxygenase: F5544_42340.
  Methanethiol <=> Dimethyl sulfide. S-Adenosyl-L-methionine + Methanethiol <=> S-Adenosyl-L-homocysteine + Dimethyl sulfide (R11546, EC 2.1.1.334). Catalysed by methanethiol S-methyltransferase: F5544_24690.
  L-Methionine <=> L-Methionine S-oxide. L-Methionine + Thioredoxin disulfide + H2O <=> L-Methionine S-oxide + Thioredoxin (R02025, EC 1.8.4.14). Catalysed by L-methionine (R)-S-oxide reductase: F5544_43670.
  Cob(I)yrinate a,c diamide <=> Adenosyl cobyrinate a,c diamide. Cob(I)yrinate a,c diamide + ATP <=> Adenosyl cobyrinate a,c diamide + Triphosphate (R05220, EC 2.5.1.17). Catalysed by cob(I)alamin adenosyltransferase: F5544_07570; cob(I)alamin adenosyltransferase: cobO.
  1-(5'-Phosphoribosyl)-5-amino-4-imidazolecarboxamide <=> 5-Amino-4-imidazolecarboxyamide. 1-(5'-Phosphoribosyl)-5-amino-4-imidazolecarboxamide + Diphosphate <=> 5-Amino-4-imidazolecarboxyamide + 5-Phospho-alpha-D-ribose 1-diphosphate (R04378, EC 2.4.2.7). Catalysed by adenine phosphoribosyltransferase: F5544_28335.
  Inosine <=> Hypoxanthine. Inosine + H2O <=> Hypoxanthine + D-Ribose (R01770, EC 3.2.2.1). Catalysed by purine nucleosidase: F5544_20940.
  Hypoxanthine <=> Adenine. Adenine + H2O <=> Hypoxanthine + Ammonia (R01244, EC 3.5.4.2). Catalysed by adenine deaminase: add (F5544_25540).
  Hypoxanthine <=> Deoxyinosine. Deoxyinosine + Orthophosphate <=> Hypoxanthine + 2-Deoxy-D-ribose 1-phosphate (R02748, EC 2.4.2.1). Catalysed by purine-nucleoside phosphorylase: F5544_06520.
  IMP <=> Hypoxanthine. IMP + Diphosphate <=> Hypoxanthine + 5-Phospho-alpha-D-ribose 1-diphosphate (R01132, EC 2.4.2.8). Catalysed by hypoxanthine phosphoribosyltransferase: hpt.
  IMP <=> GMP. IMP + Ammonia + NADP+ <=> GMP + NADPH + H+ (R01134, EC 1.7.1.7). Catalysed by GMP reductase: F5544_20720.
  Dimethylallyl diphosphate <=> tRNA containing 6-isopentenyladenosine. Dimethylallyl diphosphate + tRNA adenine <=> Diphosphate + tRNA containing 6-isopentenyladenosine (R01122, EC 2.5.1.75). Catalysed by tRNA dimethylallyltransferase: miaA (F5544_30150).
  3-Methyl-2-oxobutanoic acid <=> L-Valine. L-Valine + Pyruvate <=> 3-Methyl-2-oxobutanoic acid + L-Alanine (R01215, EC 2.6.1.66). Catalysed by alanine-synthesizing transaminase: F5544_43045.
  3-Methyl-2-oxobutanoic acid <=> [Dihydrolipoyllysine-residue (2-methylpropanoyl)transferase] S-(2-methylpropanoyl)dihydrolipoyllysine. 3-Methyl-2-oxobutanoic acid + Enzyme N6-(lipoyl)lysine <=> [Dihydrolipoyllysine-residue (2-methylpropanoyl)transferase] S-(2-methylpropanoyl)dihydrolipoyllysine + CO2 (R01701, EC 1.2.4.4). Catalysed by 2-oxoisovalerate dehydrogenase E1 component subunit alpha: pdhA; 2-oxoisovalerate dehydrogenase E1 component subunit beta: F5544_07055; 2-oxoisovalerate dehydrogenase E1 component: F5544_27610.
  2-Oxobutanoate <=> 2-(alpha-Hydroxypropyl)thiamine diphosphate. 2-Oxobutanoate + Thiamin diphosphate <=> 2-(alpha-Hydroxypropyl)thiamine diphosphate + CO2 (R10996, EC 1.2.4.4). Catalysed by 2-oxoisovalerate dehydrogenase E1 component subunit alpha: pdhA; 2-oxoisovalerate dehydrogenase E1 component subunit beta: F5544_07055; 2-oxoisovalerate dehydrogenase E1 component: F5544_27610.
  2-(alpha-Hydroxypropyl)thiamine diphosphate <=> Enzyme N6-(S-propyldihydrolipoyl)lysine. 2-(alpha-Hydroxypropyl)thiamine diphosphate + Enzyme N6-(lipoyl)lysine <=> Enzyme N6-(S-propyldihydrolipoyl)lysine + Thiamin diphosphate (R10997, EC 1.2.4.4). Catalysed by 2-oxoisovalerate dehydrogenase E1 component subunit alpha: pdhA; 2-oxoisovalerate dehydrogenase E1 component subunit beta: F5544_07055; 2-oxoisovalerate dehydrogenase E1 component: F5544_27610.
  (S)-3-Methyl-2-oxopentanoic acid <=> [Dihydrolipoyllysine-residue (2-methylpropanoyl)transferase] S-(2-methylbutanoyl)dihydrolipoyllysine. (S)-3-Methyl-2-oxopentanoic acid + Enzyme N6-(lipoyl)lysine <=> [Dihydrolipoyllysine-residue (2-methylpropanoyl)transferase] S-(2-methylbutanoyl)dihydrolipoyllysine + CO2 (R04225, EC 1.2.4.4). Catalysed by 2-oxoisovalerate dehydrogenase E1 component subunit alpha: pdhA; 2-oxoisovalerate dehydrogenase E1 component subunit beta: F5544_07055; 2-oxoisovalerate dehydrogenase E1 component: F5544_27610.
  (S)-2-Methylbutanoyl-CoA <=> [Dihydrolipoyllysine-residue (2-methylpropanoyl)transferase] S-(2-methylbutanoyl)dihydrolipoyllysine. (S)-2-Methylbutanoyl-CoA + Enzyme N6-(dihydrolipoyl)lysine <=> CoA + [Dihydrolipoyllysine-residue (2-methylpropanoyl)transferase] S-(2-methylbutanoyl)dihydrolipoyllysine (R03174, EC 2.3.1.168). Catalysed by 2-oxoisovalerate dehydrogenase E2 component (dihydrolipoyl transacylase): F5544_07045.
  alpha-D-Glucose <=> D-Fructose (R00878, EC 5.3.1.5). Catalysed by xylose isomerase: F5544_21350.
  D-Fructose <=> D-Fructose 6-phosphate. ATP + D-Fructose <=> ADP + D-Fructose 6-phosphate (R00760, EC 2.7.1.4). Catalysed by fructokinase: F5544_21340.
  D-Fructose 1-phosphate <=> Glycerone phosphate. D-Fructose 1-phosphate <=> Glycerone phosphate + D-Glyceraldehyde (R02568, EC 4.1.2.13). Catalysed by fructose-bisphosphate aldolase, class II: F5544_41815, fbaA.
  alpha-D-Glucose <=> beta-D-Glucose (R01602, EC 5.1.3.3). Catalysed by aldose 1-epimerase: F5544_21855, F5544_23645.
  beta-D-Glucose <=> beta-D-Glucose 6-phosphate. ATP + beta-D-Glucose <=> ADP + beta-D-Glucose 6-phosphate (R01600, EC 2.7.1.2). Catalysed by glucokinase: F5544_14995, F5544_41455, F5544_41800.
  beta-D-Glucose <=> beta-D-Glucose 6-phosphate. Polyphosphate + beta-D-Glucose <=> Polyphosphate + beta-D-Glucose 6-phosphate (R02187, EC 2.7.1.63). Catalysed by polyphosphate glucokinase: F5544_29445.
  alpha-D-Glucose <=> Dextrin. Dextrin + H2O <=> D-Glucose + Dextrin (R01791, EC 3.2.1.3). Catalysed by glucoamylase: F5544_22810.
  CTP <=> CMP. CTP + H2O <=> CMP + Diphosphate (R00515, EC 3.6.1.9). Catalysed by nucleoside triphosphate diphosphatase: F5544_39435.
  CMP <=> Cytidine. CMP + H2O <=> Cytidine + Orthophosphate (R00511, EC 3.1.3.5). Catalysed by 5'-nucleotidase: F5544_20335; 5'-nucleotidase: F5544_42535.
  Cytidine <=> Uridine. Cytidine + H2O <=> Uridine + Ammonia (R01878, EC 3.5.4.5). Catalysed by cytidine deaminase: F5544_06445.
  Uracil <=> Cytosine. Cytosine + H2O <=> Uracil + Ammonia (R00974, EC 3.5.4.1). Catalysed by cytosine/creatinine deaminase: F5544_32520.
  CMP <=> Cytidine. ATP + Cytidine <=> ADP + CMP (R00513, EC 2.7.1.48). Catalysed by uridine kinase: F5544_44475.
  CMP <=> Cytidine. UTP + Cytidine <=> UDP + CMP (R00516). Catalysed by uridine kinase: F5544_44475.
  CMP <=> Cytidine. GTP + Cytidine <=> GDP + CMP (R00517, EC 2.7.1.48). Catalysed by uridine kinase: F5544_44475.
  CMP <=> Cytidine. dATP + Cytidine <=> dADP + CMP (R01548). Catalysed by uridine kinase: F5544_44475.
  CMP <=> Cytidine. dGTP + Cytidine <=> dGDP + CMP (R02091). Catalysed by uridine kinase: F5544_44475.
  CMP <=> Cytidine. dCTP + Cytidine <=> dCDP + CMP (R02371). Catalysed by uridine kinase: F5544_44475.
  CMP <=> Cytidine. dUTP + Cytidine <=> dUDP + CMP (R02372). Catalysed by uridine kinase: F5544_44475.
  CDP <=> CMP. ATP + CMP <=> ADP + CDP (R00512, EC 2.7.4.25). Catalysed by CMP/dCMP kinase: F5544_17245.
  dCTP <=> dUTP. dCTP + H2O <=> dUTP + Ammonia (R02325, EC 3.5.4.13). Catalysed by dCTP deaminase: F5544_43060.
  dUDP <=> dUMP. ATP + dUMP <=> ADP + dUDP (R02098, EC 2.7.4.9). Catalysed by dTMP kinase: F5544_37030.
  D-Proline <=> 1-Pyrroline-2-carboxylate. D-Proline + Oxygen <=> 1-Pyrroline-2-carboxylate + Hydrogen peroxide (R02894, EC 1.4.3.3). Catalysed by D-amino-acid oxidase: F5544_16655, F5544_20745.
  L-Serine <=> Dehydroalanine. L-Serine <=> Dehydroalanine + H2O (R00590, EC 4.3.1.17). Catalysed by L-serine dehydratase: F5544_24830.
  L-Serine <=> L-Cysteine. L-Serine + Hydrogen sulfide <=> L-Cysteine + H2O (R00891, EC 4.2.1.22). Catalysed by cystathionine beta-synthase: F5544_38915, F5544_39365.
  L-Serine <=> 5,10-Methylenetetrahydromethanopterin. L-Serine + 5,6,7,8-Tetrahydromethanopterin <=> 5,10-Methylenetetrahydromethanopterin + Glycine + H2O (R09099, EC 2.1.2.1). Catalysed by glycine hydroxymethyltransferase: F5544_24835, F5544_38415.
  D-Glycerate <=> 2-Hydroxy-3-oxopropanoate. D-Glycerate + NAD+ <=> 2-Hydroxy-3-oxopropanoate + NADH + H+ (R01745, EC 1.1.1.60). Catalysed by 2-hydroxy-3-oxopropionate reductase: F5544_13985, F5544_19210.
  D-Glycerate <=> 2-Hydroxy-3-oxopropanoate. D-Glycerate + NADP+ <=> 2-Hydroxy-3-oxopropanoate + NADPH + H+ (R01747, EC 1.1.1.60). Catalysed by 2-hydroxy-3-oxopropionate reductase: F5544_13985, F5544_19210.
  Chitin <=> N-Acetyl-D-glucosamine. Chitin + H2O <=> N-Acetyl-D-glucosamine + Chitin (R01206, EC 3.2.1.14). Catalysed by chitinase: F5544_14020.
  Chitin <=> Chitobiose. Chitin + H2O <=> Chitobiose + Chitin (R02334, EC 3.2.1.14). Catalysed by chitinase: F5544_14020.
  Chitobiose <=> N-Acetyl-D-glucosamine. Chitobiose + H2O <=> 2 N-Acetyl-D-glucosamine (R00022, EC 3.2.1.52). Catalysed by beta-N-acetylhexosaminidase: F5544_24750, F5544_44070; hexosaminidase: F5544_25530, F5544_35570, F5544_40155.
  Uroporphyrinogen I <=> Coproporphyrinogen I. Uroporphyrinogen I <=> Coproporphyrinogen I + 4 CO2 (R04972, EC 4.1.1.37). Catalysed by uroporphyrinogen decarboxylase: hemE.
  Protoporphyrin <=> Magnesium protoporphyrin. ATP + Protoporphyrin + Magnesium cation + H2O <=> ADP + Orthophosphate + Magnesium protoporphyrin + 2 H+ (R03877, EC 6.6.1.1). Catalysed by magnesium chelatase subunit D: F5544_32595.
  Heme <=> Heme O. Heme + H2O + trans,trans-Farnesyl diphosphate <=> Heme O + Diphosphate (R07411, EC 2.5.1.141). Catalysed by heme o synthase: F5544_27580.
  Heme O <=> Heme A. Heme O + H2O + 2 Acceptor <=> Heme A + 2 Reduced acceptor (R07412, EC 1.17.99.9). Catalysed by heme a synthase: F5544_27525.
  Heme <=> Biliverdin. Heme + 6 Reduced ferredoxin + 3 Oxygen + 6 H+ <=> Biliverdin + Fe2+ + CO + 6 Oxidized ferredoxin + 3 H2O (R11579, EC 1.14.15.20). Catalysed by heme oxygenase (biliverdin-producing, ferredoxin): F5544_20470.
  Hydroxyproline <=> L-1-Pyrroline-3-hydroxy-5-carboxylate. Hydroxyproline + NAD+ <=> L-1-Pyrroline-3-hydroxy-5-carboxylate + NADH + H+ (R03291, EC 1.5.1.2). Catalysed by pyrroline-5-carboxylate reductase: F5544_41365.
  Hydroxyproline <=> L-1-Pyrroline-3-hydroxy-5-carboxylate. Hydroxyproline + NADP+ <=> L-1-Pyrroline-3-hydroxy-5-carboxylate + NADPH + H+ (R03293, EC 1.5.1.2). Catalysed by pyrroline-5-carboxylate reductase: F5544_41365.
  L-Proline <=> D-Proline (R01255, EC 5.1.1.4). Catalysed by proline racemase: F5544_03950.
  alpha-D-Ribose 1-phosphate <=> D-Ribose 5-phosphate (R01057, EC 5.4.2.2). Catalysed by phosphoglucomutase: F5544_35785.
  UMP <=> UTP. UTP + H2O <=> UMP + Diphosphate (R00662, EC 3.6.1.9). Catalysed by nucleoside triphosphate diphosphatase: F5544_39435.
  UMP <=> Uridine. UMP + H2O <=> Uridine + Orthophosphate (R00963, EC 3.1.3.5). Catalysed by 5'-nucleotidase: F5544_20335; 5'-nucleotidase: F5544_42535.
  UMP <=> Uracil. UMP + Diphosphate <=> Uracil + 5-Phospho-alpha-D-ribose 1-diphosphate (R00966, EC 2.4.2.9). Catalysed by uracil phosphoribosyltransferase: F5544_06505; pyrimidine operon attenuation protein / uracil phosphoribosyltransferase: pyrR (F5544_27925).
  UMP <=> Uridine. UTP + Uridine <=> UDP + UMP (R00967). Catalysed by uridine kinase: F5544_44475.
  UMP <=> Uridine. GTP + Uridine <=> GDP + UMP (R00968, EC 2.7.1.48). Catalysed by uridine kinase: F5544_44475.
  UMP <=> Uridine. ITP + Uridine <=> IDP + UMP (R00970). Catalysed by uridine kinase: F5544_44475.
  UMP <=> Uridine. dGTP + Uridine <=> dGDP + UMP (R01880). Catalysed by uridine kinase: F5544_44475.
  UMP <=> Uridine. dTTP + Uridine <=> dTDP + UMP (R02097). Catalysed by uridine kinase: F5544_44475.
  UMP <=> Uridine. dCTP + Uridine <=> dCDP + UMP (R02327). Catalysed by uridine kinase: F5544_44475.
  UMP <=> Uridine. dUTP + Uridine <=> dUDP + UMP (R02332). Catalysed by uridine kinase: F5544_44475.
  Riboflavin <=> FMN. FMN + H2O <=> Riboflavin + Orthophosphate (R00548, EC 3.1.3.2). Catalysed by tartrate-resistant acid phosphatase type 5: F5544_36075.
  Thiamin diphosphate <=> Thiamin monophosphate. Thiamin diphosphate + H2O <=> Thiamin monophosphate + Orthophosphate (R00615, EC 3.6.1.-). Catalysed by ribosome biogenesis GTPase / thiamine phosphate phosphatase: rsgA.
  Thiamin diphosphate <=> Thiamin triphosphate. Thiamin diphosphate + ADP <=> Thiamin triphosphate + AMP (R11319, EC 2.7.4.3). Catalysed by adenylate kinase: F5544_05185, F5544_45380.
  1-Phosphatidyl-D-myo-inositol <=> Inositol 1-phosphate. 1-Phosphatidyl-D-myo-inositol + H2O <=> Inositol 1-phosphate + 1,2-Diacyl-sn-glycerol (R03332, EC 3.1.4.3, 4.6.1.13). Catalysed by phospholipase C: F5544_16165, F5544_17370, F5544_19780, F5544_24975, F5544_25330; 1-phosphatidylinositol phosphodiesterase: F5544_08560.
  Inositol 1-phosphate <=> myo-Inositol. Inositol 1-phosphate + H2O <=> myo-Inositol + Orthophosphate (R01185, EC 3.1.3.25). Catalysed by myo-inositol-1(or 4)-monophosphatase: F5544_15885, F5544_29440.
  myo-Inositol <=> 2,4,6/3,5-Pentahydroxycyclohexanone. myo-Inositol + NAD+ <=> 2,4,6/3,5-Pentahydroxycyclohexanone + NADH + H+ (R01183, EC 1.1.1.18). Catalysed by myo-inositol 2-dehydrogenase / D-chiro-inositol 1-dehydrogenase: F5544_34400.
  2,4,6/3,5-Pentahydroxycyclohexanone <=> 3D-3,5/4-Trihydroxycyclohexane-1,2-dione. 2,4,6/3,5-Pentahydroxycyclohexanone <=> 3D-3,5/4-Trihydroxycyclohexane-1,2-dione + H2O (R02782, EC 4.2.1.44). Catalysed by inosose dehydratase: F5544_34390.
  3D-3,5/4-Trihydroxycyclohexane-1,2-dione <=> 5-Deoxy-D-glucuronate. 3D-3,5/4-Trihydroxycyclohexane-1,2-dione + H2O <=> 5-Deoxy-D-glucuronate (R08603, EC 3.7.1.22). Catalysed by 3D-(3,5/4)-trihydroxycyclohexane-1,2-dione acylhydrolase (decyclizing): iolD (F5544_34355).
  5-Deoxy-D-glucuronate <=> 2-Deoxy-5-keto-D-gluconic acid (R08503, EC 5.3.1.30). Catalysed by 5-deoxy-glucuronate isomerase: iolB (F5544_34360).
  1-Phosphatidyl-D-myo-inositol <=> Phosphatidyl-myo-inositol monomannoside. GDP-D-mannose + 1-Phosphatidyl-D-myo-inositol <=> GDP + Phosphatidyl-myo-inositol monomannoside (R12038, EC 2.4.1.345). Catalysed by phosphatidyl-myo-inositol alpha-mannosyltransferase: F5544_28520.
  Phosphatidyl-myo-inositol monomannoside <=> Triacylated phosphatidyl-myo-inositol monomannoside. Acyl-CoA + Phosphatidyl-myo-inositol monomannoside <=> CoA + Triacylated phosphatidyl-myo-inositol monomannoside (R12039, EC 2.3.1.265). Catalysed by phosphatidylinositol dimannoside acyltransferase: F5544_28525.
  Triacylated phosphatidyl-myo-inositol monomannoside <=> Triacylated phosphatidyl-myo-inositol dimannoside. GDP-D-mannose + Triacylated phosphatidyl-myo-inositol monomannoside <=> GDP + Triacylated phosphatidyl-myo-inositol dimannoside (R12041, EC 2.4.1.346). Catalysed by phosphatidyl-myo-inositol dimannoside synthase: F5544_15015.
  Phosphatidyl-myo-inositol monomannoside <=> Phosphatidyl-myo-inositol dimannoside. GDP-D-mannose + Phosphatidyl-myo-inositol monomannoside <=> GDP + Phosphatidyl-myo-inositol dimannoside (R12040, EC 2.4.1.346). Catalysed by phosphatidyl-myo-inositol dimannoside synthase: F5544_15015.
  Phosphatidyl-myo-inositol dimannoside <=> Triacylated phosphatidyl-myo-inositol dimannoside. Acyl-CoA + Phosphatidyl-myo-inositol dimannoside <=> CoA + Triacylated phosphatidyl-myo-inositol dimannoside (R12042, EC 2.3.1.265). Catalysed by phosphatidylinositol dimannoside acyltransferase: F5544_28525.
  Menaquinone <=> Menaquinol. Menaquinone + H+ + NADH <=> Menaquinol + NAD+ (R02964, EC 1.6.5.2). Catalysed by NAD(P)H dehydrogenase (quinone): F5544_17555; NAD(P)H dehydrogenase (quinone): F5544_19475, F5544_41920.
  2-Polyprenyl-6-methoxy-1,4-benzoquinone <=> 2-Polyprenyl-3-methyl-6-methoxy-1,4-benzoquinone. 2-Polyprenyl-6-methoxy-1,4-benzoquinone + S-Adenosyl-L-methionine <=> 2-Polyprenyl-3-methyl-6-methoxy-1,4-benzoquinone + S-Adenosyl-L-homocysteine (R08774). Catalysed by demethylmenaquinone methyltransferase / 2-methoxy-6-polyprenyl-1,4-benzoquinol methylase: F5544_20675, F5544_41085.
  Links Ubiquinol and Ubiquinone. 2 Ubiquinol + Oxygen + 4 H+ <=> 2 Ubiquinone + 2 H2O + 4 H+ (R11325, EC 7.1.1.7). Catalysed by cytochrome bd ubiquinol oxidase subunit I: F5544_03225; cytochrome bd ubiquinol oxidase subunit II: cydB (F5544_03230).
  meso-2,6-Diaminoheptanedioate <=> UDP-N-acetylmuramoyl-L-alanyl-gamma-D-glutamyl-meso-2,6-diaminopimelate. ATP + UDP-N-acetylmuramoyl-L-alanyl-D-glutamate + meso-2,6-Diaminoheptanedioate <=> ADP + Orthophosphate + UDP-N-acetylmuramoyl-L-alanyl-gamma-D-glutamyl-meso-2,6-diaminopimelate (R02788, EC 6.3.2.13). Catalysed by UDP-N-acetylmuramoyl-L-alanyl-D-glutamate--2,6-diaminopimelate ligase: F5544_15285.
  UDP-N-acetylmuramoyl-L-alanyl-gamma-D-glutamyl-meso-2,6-diaminopimelate <=> UDP-N-acetylmuramoyl-L-alanyl-D-glutamyl-6-carboxy-L-lysyl-D-alanyl-D-alanine. ATP + UDP-N-acetylmuramoyl-L-alanyl-gamma-D-glutamyl-meso-2,6-diaminopimelate + D-Alanyl-D-alanine <=> ADP + Orthophosphate + UDP-N-acetylmuramoyl-L-alanyl-D-glutamyl-6-carboxy-L-lysyl-D-alanyl-D-alanine (R04617, EC 6.3.2.10). Catalysed by UDP-N-acetylmuramoyl-tripeptide--D-alanyl-D-alanine ligase: murF (F5544_15290).
  UDP-N-acetylmuramoyl-L-alanyl-D-glutamyl-6-carboxy-L-lysyl-D-alanyl-D-alanine <=> Undecaprenyl-diphospho-N-acetylmuramoyl-L-alanyl-D-glutamyl-meso-2,6-diaminopimeloyl-D-alanyl-D-alanine. UDP-N-acetylmuramoyl-L-alanyl-D-glutamyl-6-carboxy-L-lysyl-D-alanyl-D-alanine + di-trans,poly-cis-Undecaprenyl phosphate <=> UMP + Undecaprenyl-diphospho-N-acetylmuramoyl-L-alanyl-D-glutamyl-meso-2,6-diaminopimeloyl-D-alanyl-D-alanine (R05630, EC 2.7.8.13). Catalysed by phospho-N-acetylmuramoyl-pentapeptide-transferase: F5544_10395, F5544_15295, F5544_35500.
  Undecaprenyl-diphospho-N-acetylmuramoyl-L-alanyl-D-glutamyl-meso-2,6-diaminopimeloyl-D-alanyl-D-alanine <=> Undecaprenyl-diphospho-N-acetylmuramoyl-(N-acetylglucosamine)-L-alanyl-D-glutamyl-meso-2,6-diaminopimeloyl-D-alanyl-D-alanine. Undecaprenyl-diphospho-N-acetylmuramoyl-L-alanyl-D-glutamyl-meso-2,6-diaminopimeloyl-D-alanyl-D-alanine + UDP-N-acetyl-alpha-D-glucosamine <=> Undecaprenyl-diphospho-N-acetylmuramoyl-(N-acetylglucosamine)-L-alanyl-D-glutamyl-meso-2,6-diaminopimeloyl-D-alanyl-D-alanine + UDP (R05032, EC 2.4.1.227). Catalysed by UDP-N-acetylglucosamine--N-acetylmuramyl-(pentapeptide) pyrophosphoryl-undecaprenol N-acetylglucosamine transferase: F5544_15310.
  UDP-glucose <=> D-Glucose 1-phosphate. UDP-glucose + H2O <=> UMP + D-Glucose 1-phosphate (R00287, EC 3.6.1.9). Catalysed by nucleoside triphosphate diphosphatase: F5544_39435.
  Sucrose <=> D-Glucose + D-Fructose. Sucrose + H2O <=> D-Fructose + D-Glucose (R00801, EC 3.2.1.20). Catalysed by alpha-glucosidase: F5544_11210, F5544_19065, F5544_31455, F5544_36685.
  alpha,alpha-Trehalose <=> D-Glucose. alpha,alpha-Trehalose + H2O <=> 2 D-Glucose (R00010, EC 3.2.1.28). Catalysed by alpha,alpha-trehalase: F5544_11955.
  alpha,alpha-Trehalose <=> D-Glucose. alpha,alpha-Trehalose + Orthophosphate <=> D-Glucose + beta-D-Glucose 1-phosphate (R02727, EC 2.4.1.64). Catalysed by alpha,alpha-trehalose phosphorylase: F5544_23570.
  UDP-glucose <=> alpha,alpha'-Trehalose 6-phosphate. UDP-glucose + alpha-D-Glucose 6-phosphate <=> UDP + alpha,alpha'-Trehalose 6-phosphate (R02737, EC 2.4.1.15). Catalysed by trehalose 6-phosphate synthase: F5544_02965.
  Cellobiose <=> D-Glucose. Cellobiose + H2O <=> 2 D-Glucose (R00306, EC 3.2.1.21). Catalysed by beta-glucosidase: F5544_11135; beta-glucosidase: F5544_17530, F5544_21245, F5544_24645, F5544_31020, F5544_42395.
  Cellulose <=> Cellodextrin. Cellulose + H2O <=> Cellulose + Cellodextrin (R11307, EC 3.2.1.4). Catalysed by endoglucanase: F5544_31625.
  Cellodextrin <=> Cellobiose. Cellodextrin + (n-2) H2O <=> (n-2) D-Glucose + Cellobiose (R02887, EC 3.2.1.21). Catalysed by beta-glucosidase: F5544_11135; beta-glucosidase: F5544_17530, F5544_21245, F5544_24645, F5544_31020, F5544_42395.
  Cellodextrin <=> Cellobiose (R11308, EC 3.2.1.4). Catalysed by endoglucanase: F5544_31625.
  beta-D-Glucoside <=> D-Glucose. beta-D-Glucoside + H2O <=> D-Glucose + ROH (R03527, EC 3.2.1.21). Catalysed by beta-glucosidase: F5544_11135; beta-glucosidase: F5544_17530, F5544_21245, F5544_24645, F5544_31020, F5544_42395.
  D-Glucuronolactone <=> D-Glucarate. D-Glucuronolactone + NAD+ + 2 H2O <=> D-Glucarate + NADH + H+ (R02957, EC 1.2.1.3). Catalysed by aldehyde dehydrogenase (NAD+): F5544_44145.
  D-Glucarate <=> 5-Dehydro-4-deoxy-D-glucarate. D-Glucarate <=> 5-Dehydro-4-deoxy-D-glucarate + H2O (R02752, EC 4.2.1.40). Catalysed by glucarate dehydratase: F5544_18985.
  5-Dehydro-4-deoxy-D-glucarate <=> 2,5-Dioxopentanoate. 5-Dehydro-4-deoxy-D-glucarate <=> 2,5-Dioxopentanoate + H2O + CO2 (R02279, EC 4.2.1.41). Catalysed by 5-dehydro-4-deoxyglucarate dehydratase: kdgD (F5544_18970).
  D-Glucarate <=> 2-Dehydro-3-deoxy-D-glucarate. D-Glucarate <=> 2-Dehydro-3-deoxy-D-glucarate + H2O (R08056, EC 4.2.1.40). Catalysed by glucarate dehydratase: F5544_18985.
  O-Succinyl-L-homoserine <=> 2-Oxobutanoate. O-Succinyl-L-homoserine + H2O <=> 2-Oxobutanoate + Succinate + Ammonia (R00999, EC 2.5.1.48). Catalysed by cystathionine gamma-synthase: F5544_38855.
  O-Succinyl-L-homoserine <=> L-Homocysteine. O-Succinyl-L-homoserine + Hydrogen sulfide <=> L-Homocysteine + Succinate (R01288, EC 2.5.1.48). Catalysed by cystathionine gamma-synthase: F5544_38855.
  Indole-3-acetaldehyde <=> Indole-3-acetate. Indole-3-acetaldehyde + NAD+ + H2O <=> Indole-3-acetate + NADH + H+ (R02678, EC 1.2.1.3). Catalysed by aldehyde dehydrogenase (NAD+): F5544_44145.
  (Indol-3-yl)acetamide <=> Indole-3-acetate. (Indol-3-yl)acetamide + H2O <=> Indole-3-acetate + Ammonia (R03096, EC 3.5.1.4). Catalysed by amidase: F5544_02205, F5544_06715, F5544_12090, F5544_12470, F5544_19250, F5544_23180, F5544_23185, F5544_36215, F5544_38700.
  3-Indoleacetonitrile <=> Indole-3-acetate. 3-Indoleacetonitrile + 2 H2O <=> Indole-3-acetate + Ammonia (R03093, EC 3.5.5.1). Catalysed by nitrilase: F5544_24820.
  3,4-Dihydroxyphenylacetaldehyde <=> 3,4-Dihydroxyphenylacetate. 3,4-Dihydroxyphenylacetaldehyde + NAD+ + H2O <=> 3,4-Dihydroxyphenylacetate + NADH + H+ (R03300, EC 1.2.1.39). Catalysed by phenylacetaldehyde dehydrogenase: F5544_30770.
  3,4-Dihydroxy-L-phenylalanine <=> L-Tyrosine. L-Tyrosine + Hydrogen peroxide <=> 3,4-Dihydroxy-L-phenylalanine + H2O (R12611, EC 1.11.2.6). Catalysed by L-tyrosine peroxygenase: F5544_09850.
  L-Formylkynurenine <=> Formylanthranilate. L-Formylkynurenine + H2O <=> Formylanthranilate + L-Alanine (R03936, EC 3.7.1.3). Catalysed by kynureninase: kynU, F5544_39855.
  Anthranilate <=> L-Kynurenine. L-Kynurenine + H2O <=> Anthranilate + L-Alanine (R00987, EC 3.7.1.3). Catalysed by kynureninase: kynU, F5544_39855.
  3-Hydroxyanthranilate <=> Cinnavalininate. 2 3-Hydroxyanthranilate + 4 Oxygen <=> Cinnavalininate + 2 Superoxide + 2 Hydrogen peroxide + 2 H+ (R02670, EC 1.11.1.21, 1.11.1.6). Catalysed by catalase: F5544_01825, F5544_32935; catalase-peroxidase: katG.
  Nicotinate D-ribonucleotide <=> Nicotinate. Nicotinate D-ribonucleotide + Diphosphate + ADP + Orthophosphate <=> Nicotinate + 5-Phospho-alpha-D-ribose 1-diphosphate + ATP + H2O + H+ (R01724, EC 6.3.4.21). Catalysed by nicotinate phosphoribosyltransferase: F5544_07705.
  Nicotinate <=> Nicotinamide. Nicotinamide + H2O <=> Nicotinate + Ammonia (R01268, EC 3.5.1.19). Catalysed by nicotinamidase/pyrazinamidase: F5544_07700.
  Nicotinate D-ribonucleotide <=> Deamino-NAD+. Deamino-NAD+ + H2O <=> AMP + Nicotinate D-ribonucleotide (R03004, EC 3.6.1.22, 3.6.1.9). Catalysed by NAD+ diphosphatase: nudC (F5544_36560); nucleoside triphosphate diphosphatase: F5544_39435.
  Nicotinate D-ribonucleotide <=> Nicotinate D-ribonucleoside. Nicotinate D-ribonucleotide + H2O <=> Nicotinate D-ribonucleoside + Orthophosphate (R03346, EC 3.1.3.5). Catalysed by 5'-nucleotidase: F5544_20335; 5'-nucleotidase: F5544_42535.
  Nicotinate D-ribonucleoside <=> Nicotinate. Nicotinate D-ribonucleoside + Orthophosphate <=> Nicotinate + alpha-D-Ribose 1-phosphate + H+ (R02295, EC 2.4.2.1). Catalysed by purine-nucleoside phosphorylase: F5544_06520.
  NAD+ <=> NADP+. ATP + NAD+ <=> ADP + NADP+ (R00104, EC 2.7.1.23). Catalysed by NAD+ kinase: F5544_17080.
  NAD+ <=> Nicotinamide. NAD+ + Histone N6-acetyl-L-lysine + H2O <=> Nicotinamide + Histone-L-lysine + O-Acetyl-ADP-ribose + H+ (R10633, EC 2.3.1.286). Catalysed by NAD-dependent protein deacetylase/lipoamidase: F5544_35815.
  NAD+ <=> Nicotinamide. NAD+ + Protein N6-acetyl-L-lysine + H2O <=> Nicotinamide + Protein lysine + O-Acetyl-ADP-ribose + H+ (R10634, EC 2.3.1.286). Catalysed by NAD-dependent protein deacetylase/lipoamidase: F5544_35815.
